Biosynthesis of amino acids - Microbacterium phosphatis
KEGG pathway mphs01230
Organism: Microbacterium phosphatis (Prokaryotes > Bacteria > Actinomycetota > Microbacterium)
Projected from a reference pathway through KEGG orthologs, so not all of it need apply to this organism.
Only part of this genome's gene assignments is listed here.
Class: Pathway map

## Reactions
  (R)-2,3-Dihydroxy-3-methylbutanoate => 3-Methyl-2-oxobutanoic acid. (R)-2,3-Dihydroxy-3-methylbutanoate <=> 3-Methyl-2-oxobutanoic acid + H2O (R04441, EC 4.2.1.9). Catalysed by dihydroxy-acid dehydratase: ilvD (ACOKGD_08980).
  (R)-2,3-Dihydroxy-3-methylpentanoate => (S)-3-Methyl-2-oxopentanoic acid. (R)-2,3-Dihydroxy-3-methylpentanoate <=> (S)-3-Methyl-2-oxopentanoic acid + H2O (R05070, EC 4.2.1.9). Catalysed by dihydroxy-acid dehydratase: ilvD.
  (2S,4S)-4-Hydroxy-2,3,4,5-tetrahydrodipicolinate => 2,3,4,5-Tetrahydrodipicolinate. 2,3,4,5-Tetrahydrodipicolinate + NAD+ + H2O <=> (2S,4S)-4-Hydroxy-2,3,4,5-tetrahydrodipicolinate + NADH + H+ (R04198, EC 1.17.1.8). Catalysed by 4-hydroxy-tetrahydrodipicolinate reductase: dapB (ACOKGD_04370).
  (2S,4S)-4-Hydroxy-2,3,4,5-tetrahydrodipicolinate => 2,3,4,5-Tetrahydrodipicolinate. 2,3,4,5-Tetrahydrodipicolinate + NADP+ + H2O <=> (2S,4S)-4-Hydroxy-2,3,4,5-tetrahydrodipicolinate + NADPH + H+ (R04199, EC 1.17.1.8). Catalysed by 4-hydroxy-tetrahydrodipicolinate reductase: dapB.
  LL-2,6-Diaminoheptanedioate <=> meso-2,6-Diaminoheptanedioate (R02735, EC 5.1.1.7). Catalysed by diaminopimelate epimerase: dapF (ACOKGD_04470).
  2,3,4,5-Tetrahydrodipicolinate => N-Succinyl-2-L-amino-6-oxoheptanedioate. Succinyl-CoA + 2,3,4,5-Tetrahydrodipicolinate + H2O <=> CoA + N-Succinyl-2-L-amino-6-oxoheptanedioate (R04365, EC 2.3.1.117). Catalysed by 2,3,4,5-tetrahydropyridine-2,6-dicarboxylate N-succinyltransferase: dapD (ACOKGD_09450).
  N-Acetyl-L-glutamate 5-phosphate => N-Acetyl-L-glutamate 5-semialdehyde. N-Acetyl-L-glutamate 5-semialdehyde + Orthophosphate + NADP+ <=> N-Acetyl-L-glutamate 5-phosphate + NADPH + H+ (R03443, EC 1.2.1.38). Catalysed by N-acetyl-gamma-glutamyl-phosphate reductase: argC (ACOKGD_04600).
  L-Citrulline + L-Aspartate => N-(L-Arginino)succinate. ATP + L-Citrulline + L-Aspartate <=> AMP + Diphosphate + N-(L-Arginino)succinate (R01954, EC 6.3.4.5). Catalysed by argininosuccinate synthase: argG (ACOKGD_00795).
  2-Dehydro-3-deoxy-D-arabino-heptonate 7-phosphate => 3-Dehydroquinate. 2-Dehydro-3-deoxy-D-arabino-heptonate 7-phosphate <=> 3-Dehydroquinate + Orthophosphate (R03083, EC 4.2.3.4). Catalysed by 3-dehydroquinate synthase: aroB (ACOKGD_08045).
  Phosphoenolpyruvate => Pyruvate. ATP + Pyruvate <=> ADP + Phosphoenolpyruvate (R00200, EC 2.7.1.40). Catalysed by pyruvate kinase: pyk (ACOKGD_07900).
  L-Threonine => 2-Oxobutanoate. L-Threonine <=> 2-Oxobutanoate + Ammonia (R00996, EC 4.3.1.19). Catalysed by threonine dehydratase: ilvA (ACOKGD_09940).
  L-Methionine => S-Adenosyl-L-methionine. Orthophosphate + Diphosphate + S-Adenosyl-L-methionine <=> ATP + L-Methionine + H2O (R00177, EC 2.5.1.6). Catalysed by S-adenosylmethionine synthetase: metK (ACOKGD_07985).
  L-Serine => Pyruvate. L-Serine <=> Pyruvate + Ammonia (R00220, EC 4.3.1.19). Catalysed by threonine dehydratase: ilvA.

## Modules complete in this genome
  Isoleucine biosynthesis, threonine => 2-oxobutanoate => isoleucine (M00570)
